Lysine biosynthesis - Microbacterium sp. HA-8
KEGG pathway mici00300
Organism: Microbacterium sp. HA-8 (Prokaryotes > Bacteria > Actinomycetota > Microbacterium)
Derived from the reference map by orthology, which does not show that the pathway is active here.
Class: Metabolism > Amino acid metabolism

Lysine biosynthesis, succinyl-DAP pathway, aspartate => lysine (module M00016, complete in this genome)
1. L-Aspartate => 4-Phospho-L-aspartate. ATP + L-Aspartate <=> ADP + 4-Phospho-L-aspartate (R00480, EC 2.7.2.4). Catalysed by aspartate kinase: AB2L57_14125.
2. 4-Phospho-L-aspartate => L-Aspartate 4-semialdehyde. L-Aspartate 4-semialdehyde + Orthophosphate + NADP+ <=> 4-Phospho-L-aspartate + NADPH + H+ (R02291, EC 1.2.1.11). Catalysed by aspartate-semialdehyde dehydrogenase: AB2L57_14120.
3. L-Aspartate 4-semialdehyde => (2S,4S)-4-Hydroxy-2,3,4,5-tetrahydrodipicolinate. L-Aspartate 4-semialdehyde + Pyruvate <=> (2S,4S)-4-Hydroxy-2,3,4,5-tetrahydrodipicolinate + H2O (R10147, EC 4.3.3.7). Catalysed by 4-hydroxy-tetrahydrodipicolinate synthase: dapA (AB2L57_12405).
4. (2S,4S)-4-Hydroxy-2,3,4,5-tetrahydrodipicolinate => 2,3,4,5-Tetrahydrodipicolinate. 2,3,4,5-Tetrahydrodipicolinate + NAD+ + H2O <=> (2S,4S)-4-Hydroxy-2,3,4,5-tetrahydrodipicolinate + NADH + H+ (R04198, EC 1.17.1.8). Catalysed by 4-hydroxy-tetrahydrodipicolinate reductase: dapB (AB2L57_12445). Alternatively: 2,3,4,5-Tetrahydrodipicolinate + NADP+ + H2O <=> (2S,4S)-4-Hydroxy-2,3,4,5-tetrahydrodipicolinate + NADPH + H+ (R04199, EC 1.17.1.8). Catalysed by 4-hydroxy-tetrahydrodipicolinate reductase: dapB.
5. 2,3,4,5-Tetrahydrodipicolinate => N-Succinyl-2-L-amino-6-oxoheptanedioate. Succinyl-CoA + 2,3,4,5-Tetrahydrodipicolinate + H2O <=> CoA + N-Succinyl-2-L-amino-6-oxoheptanedioate (R04365, EC 2.3.1.117). Catalysed by 2,3,4,5-tetrahydropyridine-2,6-dicarboxylate N-succinyltransferase: dapD (AB2L57_07215).
6. N-Succinyl-2-L-amino-6-oxoheptanedioate <=> N-Succinyl-LL-2,6-diaminoheptanedioate. N-Succinyl-LL-2,6-diaminoheptanedioate + 2-Oxoglutarate <=> N-Succinyl-2-L-amino-6-oxoheptanedioate + L-Glutamate (R04475, EC 2.6.1.17). Catalysed by acetylornithine/N-succinyldiaminopimelate aminotransferase: AB2L57_07560; N-succinyldiaminopimelate aminotransferase: AB2L57_12305.
7. N-Succinyl-LL-2,6-diaminoheptanedioate => LL-2,6-Diaminoheptanedioate. N-Succinyl-LL-2,6-diaminoheptanedioate + H2O <=> Succinate + LL-2,6-Diaminoheptanedioate (R02734, EC 3.5.1.18). Catalysed by succinyl-diaminopimelate desuccinylase: dapE (AB2L57_07220).
8. LL-2,6-Diaminoheptanedioate <=> meso-2,6-Diaminoheptanedioate (R02735, EC 5.1.1.7). Catalysed by diaminopimelate epimerase: dapF (AB2L57_07415).
9. meso-2,6-Diaminoheptanedioate => L-Lysine. meso-2,6-Diaminoheptanedioate <=> L-Lysine + CO2 (R00451, EC 4.1.1.20). Catalysed by diaminopimelate decarboxylase: lysA (AB2L57_12890).

Further reactions
* meso-2,6-Diaminoheptanedioate => UDP-N-acetylmuramoyl-L-alanyl-gamma-D-glutamyl-meso-2,6-diaminopimelate. ATP + UDP-N-acetylmuramoyl-L-alanyl-D-glutamate + meso-2,6-Diaminoheptanedioate <=> ADP + Orthophosphate + UDP-N-acetylmuramoyl-L-alanyl-gamma-D-glutamyl-meso-2,6-diaminopimelate (R02788, EC 6.3.2.13). Catalysed by UDP-N-acetylmuramoyl-L-alanyl-D-glutamate--2,6-diaminopimelate ligase: AB2L57_12705.
* UDP-N-acetylmuramoyl-L-alanyl-gamma-D-glutamyl-meso-2,6-diaminopimelate => UDP-N-acetylmuramoyl-L-alanyl-D-glutamyl-6-carboxy-L-lysyl-D-alanyl-D-alanine. ATP + UDP-N-acetylmuramoyl-L-alanyl-gamma-D-glutamyl-meso-2,6-diaminopimelate + D-Alanyl-D-alanine <=> ADP + Orthophosphate + UDP-N-acetylmuramoyl-L-alanyl-D-glutamyl-6-carboxy-L-lysyl-D-alanyl-D-alanine (R04617, EC 6.3.2.10). Catalysed by UDP-N-acetylmuramoyl-tripeptide--D-alanyl-D-alanine ligase: murF (AB2L57_08455).
* L-Homoserine <=> L-Aspartate 4-semialdehyde. L-Homoserine + NAD+ <=> L-Aspartate 4-semialdehyde + NADH + H+ (R01773, EC 1.1.1.3). Catalysed by homoserine dehydrogenase: AB2L57_12885.
* L-Homoserine <=> L-Aspartate 4-semialdehyde. L-Homoserine + NADP+ <=> L-Aspartate 4-semialdehyde + NADPH + H+ (R01775, EC 1.1.1.3). Catalysed by homoserine dehydrogenase: AB2L57_12885.

Modules complete in this genome
* Lysine biosynthesis, succinyl-DAP pathway, aspartate => lysine (M00016)
